Cardiolipin Biosynthesis CL(14:0/14:0/16:1(11Z)/20:1(11Z)) (SMP0007320, PW008178)

Organism: Saccharomyces cerevisiae
Category: Metabolic

Summary:
The biosynthesis of cardiolipin (CL) begins in the endoplasmic reticulum. Glycerone phosphate interacts with an NADPH resulting in the release of NADP and glycerol 3-phosphate. Glycerol 3-phosphate reacts with glycerol-3-phosphate O-acyltransferase resulting in the release of 1-acyl-sn-glycerol 3-phosphate (lysophosphatidic acid or LysoPA). The resulting compound reacts with an acyl-CoA via lysophosphatidate acyltransferase, resulting in the release of a phosphatidic acid (PA or 1,2-diacyl-sn-glycerol 3-phosphate). Phosphatidic acid is transported to the mitochondrial outer membrane. Once in, it gets transported into the mitochondrial inner membrane. The phosphatidic acid reacts with cytidine triphosphate through a phosphatidate cytidyltransferase resulting in the release of a CDP-diacylglycerol (CDP-DG). The resulting compound reacts with a glycerol 3-phosphate through a CDP-diacylglycerol-glycerol-3-phosphate 3-phosphatidyltransferase resulting in the release of cytidine monophosphate and phosphatidylglycerophosphate (PGP). PGP reacts with phosphatidylglycerophosphatase GEP4 resulting in the release of phosphatidylglycerol (PG). PG reacts with a CDP-DG through a cardiolipin synthase resulting in the release of CL and cytidine monophosphate. Cardiolipin remodelling begins with the removal of an acyl chain to form 1-monolysocardiolipin (1-MLCL) via the lipase Cld1p. This is followed by the enzyme Taz1p transferring an acyl chain from a phospholipid (e.g. phosphatidylcholine) to reform cardiolipin.

Reactions and transport:
1. Hydrogen Ion + Glycerone phosphate + NADPH => NADP + Glycerol 3-phosphate
2. (2E)-Hexadecenoyl-CoA + Glycerol 3-phosphate => Coenzyme A + 1-palmitoylglycerol 3-phosphate; enzyme: Glycerol-3-phosphate O-acyltransferase (GPT2, SCT1)
3. Palmityl-CoA + 1-palmitoylglycerol 3-phosphate => Coenzyme A + PA(14:0/14:0); enzyme: oleoyl-CoA: lysophosphatidate acyltransferase (LOA1, ALE1, TGL4, SLC1, TGL5)
4. Transport: PA(14:0/14:0) [Mitochondrial Outer Membrane] => PA(14:0/14:0) [Inner Membrane]; transporter: Ups1/Mdm35p heterodimer (UPS1, MDM35)
5. Transport: PA(14:0/14:0) [Endoplasmic Reticulum] => PA(14:0/14:0) [Mitochondrial Outer Membrane]; transporter: ERMES COMPLEX (MMM1, MDM12, MDM10, MDM34)
6. PA(14:0/14:0) + Cytidine triphosphate + Hydrogen Ion => CDP-DG(14:0/14:0) + Pyrophosphate; enzyme: Phosphatidate cytidylyltransferase (CDS1, TAM41); EC 2.7.7.41
7. CDP-DG(14:0/14:0) + Glycerol 3-phosphate => Cytidine monophosphate + Hydrogen Ion + PGP(14:0/14:0); enzyme: CDP-diacylglycerol--glycerol-3-phosphate 3-phosphatidyltransferase (PGS1); EC 2.7.8.5
8. Water + PGP(14:0/14:0) => PG(14:0/14:0) + Phosphate; enzyme: Phosphatidylglycerophosphatase GEP4, mitochondrial (GEP4); EC 3.1.3.27
9. CDP-DG(16:1(11Z)/20:1(11Z)) + PG(14:0/14:0) => Cytidine monophosphate + Hydrogen Ion + CL(14:0/14:0/16:1(11Z)/20:1(11Z)); enzyme: Cardiolipin synthase (CMP-forming) (CRD1); EC 2.7.8.41
10. CL(14:0/14:0/16:1(11Z)/20:1(11Z)) => CL(14:0/14:0/16:1(11Z)/20:1(11Z)) (the change is not specified)
11. CL(14:0/14:0/16:1(11Z)/20:1(11Z)) => 1-MLCL(0:0/16:0/16:0/16:0); enzyme: lipase Cldp1 (CENPK1137D_3078)
12. 1-MLCL(0:0/16:0/16:0/16:0) => 2-MLCL(16:0/16:0/16:0/0:0)
13. 2-MLCL(16:0/16:0/16:0/0:0) => 2-MLCL(16:0/16:0/16:0/0:0) (the change is not specified)
14. 2-MLCL(16:0/16:0/16:0/0:0) => CL(14:0/14:0/16:1(11Z)/20:1(11Z)); enzyme: transacylase Taz1p (CENPK1137D_1833)

Proteins:
Glycerol-3-phosphate O-acyltransferase 2 (GPT2, P36148); Glycerol-3-phosphate O-acyltransferase 1 (SCT1, P32784); acyl-CoA:lyso-phospholipid acyltransferase (ALE1, Q08548); Probable 1-acyl-sn-glycerol-3-phosphate acyltransferase (SLC1, P33333); Lipase 4 (TGL4, P36165); Lysophosphatidic acid:oleoyl-CoA acyltransferase 1 (LOA1, Q06508); Lipase 5 (TGL5, Q12043); CDP-diacylglycerol--glycerol-3-phosphate 3-phosphatidyltransferase (PGS1, P25578); Phosphatidate cytidylyltransferase, mitochondrial (TAM41, P53230); Phosphatidylglycerophosphatase GEP4, mitochondrial (GEP4, P38812); Protein UPS1, mitochondrial (UPS1, Q05776); Mitochondrial distribution and morphology protein 34 (MDM34, P53083); Phosphatidate cytidylyltransferase (CDS1, P38221); Mitochondrial distribution and morphology protein 35 (MDM35, O60200); Maintenance of mitochondrial morphology protein 1 (MMM1, P41800); Mitochondrial distribution and morphology protein 10 (MDM10, P18409); Mitochondrial distribution and morphology protein 12 (MDM12, Q92328); Cardiolipin synthase (CMP-forming) (CRD1, Q07560); lipase Cldp1 (CENPK1137D_3078, N1P9W4); transacylase Taz1p (CENPK1137D_1833, N1NWI7)

Metabolites:
(2E)-Hexadecenoyl-CoA; 1-MLCL(0:0/16:0/16:0/16:0); 1-palmitoylglycerol 3-phosphate; 2-MLCL(16:0/16:0/16:0/0:0); CDP-DG(14:0/14:0); CDP-DG(16:1(11Z)/20:1(11Z)); CL(14:0/14:0/16:1(11Z)/20:1(11Z)); Coenzyme A; Cytidine monophosphate; Cytidine triphosphate; Glycerol 3-phosphate; Glycerone phosphate; Hydrogen Ion; NADP; NADPH; PA(14:0/14:0); PG(14:0/14:0); PGP(14:0/14:0); Palmityl-CoA; Phosphate; Pyrophosphate; Water